Tyrosine metabolism in Pseudolactococcus reticulitermitis
Subsystem of 2025039.0 (lanl/friendlyNets), a genome-scale metabolic model of Pseudolactococcus reticulitermitis. It holds 3 reactions and 1 gene.
The model file names no subsystems; reactions are grouped by the subsystem or pathway that their identifiers have in BiGG, VMH, KEGG or MetaCyc, so a group may be only a fragment of its pathway.

1. 3-Hydroxyphenylacetate,NADH:oxygen oxidoreductase (3-hydroxylating) (rxn02363_c0), EC 1.14.13.3, 1.14.14.9
   3-Hydroxyphenylacetate + NADH + O2 + H+ → Homoprotocatechuate + H2O + NAD  (cytosol)
   Genes: WP_094784974.1

2. 4-hydroxyphenylacetate,NADH:oxygen oxidoreductase (3-hydroxylating) (rxn01945_c0), EC 1.14.13.3, 1.14.14.9
   4-Hydroxyphenylacetate + NADH + O2 + H+ → H2O + NAD + Homoprotocatechuate  (cytosol)
   Genes: WP_094784974.1

3. L-tyrosine:pyruvate aminotransferase (rxn16114_c0), EC 2.6.1.58
   Pyruvate + L-Tyrosine → L-Alanine + p-hydroxyphenylpyruvate  (cytosol)